AGORA2 Yersinia pseudotuberculosis PB1: Reactions with no subsystem
Organism: Yersinia pseudotuberculosis PB1
29 reactions and 17 genes.

reaction | equation | compartment | EC | gene rule | PMID
ATP synthase (four protons for one ATP), periplasmatic | ADP [cytosol] + 4 proton [periplasm] + hydrogenphosphate [cytosol] → ATP [cytosol] + Water [cytosol] + 3 proton [cytosol] | several | - | - | -
cytochrome oxidase bd (ubiquinol-8: 2 protons), periplasmatic | 2 proton [cytosol] + 0.5 O2 [cytosol] + Ubiquinol-8 [cytosol] → Water [cytosol] + 2 proton [periplasm] + Ubiquinone-8 [cytosol] | several | - | - | -
formate dehydrogenase (quinone-8: 2 protons), periplasmatic | Formate [cytosol] + 3 proton [cytosol] + Ubiquinone-8 [cytosol] → Carbon dioxide [cytosol] + 2 proton [periplasm] + Ubiquinol-8 [cytosol] | several | - | - | -
FMNH2-dependent monooxygenase | Reduced FMN + Isethionic acid + O2 → FMN + glycolaldehyde + Water + proton + Sulfite | cytosol | 1.14.14.5 | BZ16_RS16050 or ssuD | -
FMNH2-dependent monooxygenase (methanesulfonate) | Reduced FMN + methanesulfonate + O2 → formaldehyde + FMN + Water + proton + Sulfite | cytosol | 1.14.14.34, 1.14.14.5, 1.14.14. | BZ16_RS16050 or ssuD | -
FMNH2-dependent monooxygenase (ethanesulfonate) | ethanesulfonate + Reduced FMN + O2 → Acetaldehyde + FMN + Water + proton + Sulfite | cytosol | - | BZ16_RS16050 or ssuD | -
FMNH2-dependent monooxygenase (butanesulfonate) | butanesulfonate + Reduced FMN + O2 → Butanal + FMN + Water + proton + Sulfite | cytosol | 1.14.14.5 | BZ16_RS16050 or ssuD | -
FMN-dependent monooxygenase (hexanesulfonate) | Reduced FMN + hexanesulfonate + O2 → FMN + Water + proton + hexanal + Sulfite | cytosol | - | BZ16_RS16050 or ssuD | -
FMNH2-dependent monooxygenase (sulfoacetate) | Reduced FMN + O2 + sulfoacetate → FMN + glyoxylate + Water + proton + Sulfite | cytosol | - | ssuD or BZ16_RS16050 | -
Fe2 NAD oxidoreductase | 2 Fe2+ + proton + Nicotinamide adenine dinucleotide ⇌ 2 Fe3+ + Nicotinamide adenine dinucleotide - reduced | cytosol | - | BZ16_RS10230 | -
bio1 | 0.0030965 10-Formyltetrahydrofolate + 0.0030965 2-Demethylmenaquinone 8 + 0.0030965 5-Methyltetrahydrofolate + 0.0030965 acyl carrier protein + 0.025011 Peptidoglycan polymer (n subunits) + 0.0030965 Adenosylcobalamin + 0.42793 L-alanine + 0.0030965 S-Adenosyl-L-methionine + 0.2467 L-arginine + 0.20083 L-asparagine + 0.20083 L-aspartate + 40.1102 ATP + 0.0030965 calcium(2+) + 0.0030965 Chloride + 0.010648 cardiolipin (tetraoctadecanoyl, n-C18:0) + 0.010648 cardiolipin (14-methyl-hexadecanoyl, anteiso-C17) + 0.010648 cardiolipin (15-methyl-hexadecanoyl, iso-C17) + 0.0030965 Coenzyme A + 0.0030965 Co2+ + 0.025011 core oligosaccharide lipid A + 0.084104 CTP + 0.0030965 Cu2+ + 0.076147 L-cysteine + 0.016822 dATP + 0.01522 dCTP + 0.01522 dGTP + DNA replication + 0.02504 dTDP-L-rhamnose + 0.016822 dTTP + 0.0030965 Flavin adenine dinucleotide oxidized + 0.0030965 Fe2+ + 0.0030965 Fe3+ + 0.21909 L-glutamine + 0.21909 L-glutamate + 0.50987 Glycine + 0.0030965 Reduced glutathione + 0.13541 GTP + 35.5403 Water + 0.079264 L-histidine + 0.2418 L-isoleucine + 0.0030965 potassium + 0.02504 KDO(2)-lipid IV(A) with laurate + 0.37539 L-leucine + 0.28544 L-lysine + 0.1278 L-methionine + 0.0030965 magnesium + 0.0030965 Mn2+ + 0.0030965 Menaquinone 8 + 0.0030965 Nicotinamide adenine dinucleotide + 0.0030965 Nicotinamide adenine dinucleotide phosphate + 0.010648 phosphatidylethanolamine (dioctadecanoyl, n-C18:0) + 0.010648 Phosphatidylethanolamine (14-methyl-hexadecanoyl, anteiso-C17) + 0.010648 Phosphatidylethanolamine (15-methyl-hexadecanoyl, iso-C17) + 0.010648 Phosphatidylglycerol (dioctadecanoyl, n-C18:0) + 0.010648 Phosphatidylglycerol (14-methyl-hexadecanoyl, anteiso-C17) + 0.010648 Phosphatidylglycerol (15-methyl-hexadecanoyl, iso-C17) + 0.15452 L-phenylalanine + 0.0030965 Protoheme + 0.18435 L-proline + Protein biosynthesis + 0.0030965 Putrescine + 0.0030965 Pyridoxal 5-phosphate + 0.0030965 Ubiquinone-8 + 0.0030965 Riboflavin + RNA transcription + 0.17946 L-serine + 0.0030965 Siroheme + 0.0030965 sulfate + 0.0030965 Spermidine + 0.0030965 5,6,7,8-Tetrahydrofolate + 0.0030965 Thiamine diphosphate + 0.21107 L-threonine + 0.047202 L-tryptophan + 0.12068 L-tyrosine + 0.025011 Undecaprenyl diphosphate + 0.090832 UTP + 0.35223 L-valine + 0.0030965 Zinc → 0.025011 Peptidoglycan polymer (n-1 subunits) + 40 ADP + 0.0030965 apoprotein + Produced biomass + 0.0030965 Cobinamide + 0.0030965 5,6-Dimethylbenzimidazole + 40 proton + 39.9969 hydrogenphosphate + 0.4846 Diphosphate | cytosol | - | - | -
flavin reductase (NAD) | proton + Nicotinamide adenine dinucleotide - reduced + Riboflavin → Nicotinamide adenine dinucleotide + Reduced riboflavin | cytosol | 1.5.1.36, 1.5.1.41 | BZ16_RS02530 or BZ16_RS06705 | -
frdo | Reduced ferredoxin + Nicotinamide adenine dinucleotide phosphate → Oxidized ferredoxin + proton + Nicotinamide adenine dinucleotide phosphate - reduced | cytosol | 1.18.1.2 | BZ16_RS18515 or fpr or EL213_RS07445 | -
hydrogenase (ubiquinone-8: 2 protons), periplasmatic | Hydrogen [cytosol] + 2 proton [cytosol] + Ubiquinone-8 [cytosol] → 2 proton [periplasm] + Ubiquinol-8 [cytosol] | several | - | - | -
NADH dehydrogenase (ubiquinone-8 ) | proton + Nicotinamide adenine dinucleotide - reduced + Ubiquinone-8 → Nicotinamide adenine dinucleotide + Ubiquinol-8 | cytosol | 1.6.5.3 | BZ16_RS09700 or EL213_RS07890 | -
NADH dehydrogenase (ubiquinone-8 & 3.5 protons), periplasmatic | 4.5 proton [cytosol] + Nicotinamide adenine dinucleotide - reduced [cytosol] + Ubiquinone-8 [cytosol] → 3.5 proton [periplasm] + Nicotinamide adenine dinucleotide [cytosol] + Ubiquinol-8 [cytosol] | several | - | - | -
Respiratory nitrate reductase, periplasmic (Ubiquinol), periplasmatic | Nitrate [periplasm] + Ubiquinol-8 [cytosol] → Water [periplasm] + Nitrite [periplasm] + Ubiquinone-8 [cytosol] | several | - | - | -
sn-glycerol 3-phosphate:quinone oxidoreductase | Glycerol 3-phosphate + Chinone ⇌ Dihydroxyacetone phosphate + Hydroquinone | cytosol | - | glpD | -
Cytochrome oxidase, proton pump (Menaquinol), periplasmatic | 4 proton [cytosol] + Menaquinol 8 [cytosol] + 0.5 O2 [cytosol] → Water [cytosol] + 4 proton [periplasm] + Menaquinone 8 [cytosol] | several | - | - | -
NADH dehydrogenase (menaquinone-8 & 0 protons) | proton + Menaquinone 8 + Nicotinamide adenine dinucleotide - reduced → Menaquinol 8 + Nicotinamide adenine dinucleotide | cytosol | 1.6.5.3 | EL213_RS07890 or BZ16_RS09700 | -
cytochrome oxidase bd (menaquinol-8: 2 protons), periplasmatic | 2 proton [cytosol] + Menaquinol 8 [cytosol] + 0.5 O2 [cytosol] → Water [cytosol] + 2 proton [periplasm] + Menaquinone 8 [cytosol] | several | - | - | -
Dimethyl sulfoxide reductase (Menaquinol 8) | Dimethyl sulfoxide + Menaquinol 8 → Dimethyl sulfide + Water + Menaquinone 8 | cytosol | 1.8.5.3 | (BZ16_RS01275 or BZ16_RS10980) and (BZ16_RS01270 or BZ16_RS10975) and (BZ16_RS01265 or BZ16_RS10970) | -
Dimethyl sulfoxide reductase (Menaquinol), periplasmatic | Dimethyl sulfoxide [periplasm] + Menaquinol 8 [cytosol] → Dimethyl sulfide [periplasm] + Water [periplasm] + Menaquinone 8 [cytosol] | several | - | - | -
Respiratory nitrate reductase, periplasmic (Menaquinol), periplasmatic | Menaquinol 8 [cytosol] + Nitrate [periplasm] → Water [periplasm] + Menaquinone 8 [cytosol] + Nitrite [periplasm] | several | - | - | -
Trimethylamine N-oxide reductase (menaquinol 8) | proton + Menaquinol 8 + Trimethylamine N-oxide → Water + Menaquinone 8 + trimethylamine | cytosol | 1.6.6.9 | (BZ16_RS01275 or BZ16_RS10980) and (BZ16_RS10975 or BZ16_RS01270) and (BZ16_RS10970 or BZ16_RS01265) | -
Dimethyl sulfoxide reductase (Demethylmenaquinol 8) | 2-Demethylmenaquinol 8 + Dimethyl sulfoxide → 2-Demethylmenaquinone 8 + Dimethyl sulfide + Water | cytosol | 1.8.5.3 | (BZ16_RS01265 or BZ16_RS10970) and (BZ16_RS01275 or BZ16_RS10980) and (BZ16_RS10975 or BZ16_RS01270) | -
NADH dehydrogenase (demethylmenaquinone-8 & 0 protons) | 2-Demethylmenaquinone 8 + proton + Nicotinamide adenine dinucleotide - reduced → 2-Demethylmenaquinol 8 + Nicotinamide adenine dinucleotide | cytosol | 1.6.5.3 | BZ16_RS09700 or EL213_RS07890 | -
Dimethyl sulfoxide reductase (2-demethylmenaquinone), periplasmatic | 2-Demethylmenaquinol 8 [cytosol] + Dimethyl sulfoxide [periplasm] → 2-Demethylmenaquinone 8 [cytosol] + Dimethyl sulfide [periplasm] + Water [periplasm] | several | - | - | -
Trimethylamine N-oxide reductase (demethylmenaquinol 8) | 2-Demethylmenaquinol 8 + proton + Trimethylamine N-oxide → 2-Demethylmenaquinone 8 + Water + trimethylamine | cytosol | 1.6.6.9 | (BZ16_RS01275 or BZ16_RS10980) and (BZ16_RS10975 or BZ16_RS01270) and (BZ16_RS01265 or BZ16_RS10970) | -